SRR9206371.asm1 (Gibbons-Lab/2021_microbiome_course_data): Glyoxylate and dicarboxylate metabolism
Organism: an organism or community that the file does not name
3 reactions and 4 genes.
The model file names no subsystems; reactions are grouped by the subsystem or pathway that their identifiers have in BiGG, VMH, KEGG or MetaCyc, so a group may be only a fragment of its pathway.

1. 2-dehydro-3-deoxy-phosphogluconate aldolase, EC 4.1.3.16, 4.1.3.42
   4 Hydroxy 2 oxoglutarate ⇌ Glyoxylate + Pyruvate  (cytosol)
   Genes: k141_29_101 and k141_29_39

2. Glyoxylate oxidase
   Glyoxylate + H2O + NAD+ → 2 H+ + NADH + Oxalate  (cytosol)
   Genes: k141_62_323

3. (3R)-3-Hydroxybutanoyl-CoA hydro-lyase, EC 4.2.1.55
   (R)-3-Hydroxybutyryl-CoA ⇌ Crotonoyl-CoA + H2O  (cytosol)
   Genes: k141_0_32